One subsystem of BR_LR_Cellulose (itsamit/BovineGut), a genome-scale metabolic model of an organism or community that the file does not name: 6 reactions and 4 genes.
The model file names no subsystems; reactions are grouped by the subsystem or pathway that their identifiers have in BiGG, VMH, KEGG or MetaCyc, so a group may be only a fragment of its pathway.

reaction | equation | compartment | EC | gene rule | PMID
4-hydroxy-5-phenyltetrahydro-1,3-oxazin-2-one:NAD+ oxidoreductase | 4-Hydroxy-5-phenyltetrahydro-1,3-oxazin-2-one + NAD ⇌ 5-Phenyl-1,3-oxazinane-2,4-dione + NADH + H+ | c0br | 1.1.1.1 | fig|6666666.1104739.peg.953 | -
alcophosphamide:NAD+ oxidoreductase | Aldophosphamide + NADH + H+ ⇌ Alcophosphamide + NAD | c0br | 1.1.1.1 | fig|6666666.1104739.peg.953 | -
2-phenyl-1,3-propanediol monocarbamate:NAD+ oxidoreductase | 2-Phenyl-1,3-propanediol monocarbamate + NAD ⇌ 3-Carbamoyl-2-phenylpropionaldehyde + NADH + H+ | c0br | 1.1.1.1 | fig|6666666.1104739.peg.953 | -
4-hydroxy-5-phenyltetrahydro-1,3-oxazin-2-one:NAD+ oxidoreductase | 4-Hydroxy-5-phenyltetrahydro-1,3-oxazin-2-one + NAD ⇌ 5-Phenyl-1,3-oxazinane-2,4-dione + NADH + H+ | c0lr | 1.1.1.1 | fig|6666666.1104740.peg.1532 or fig|6666666.1104740.peg.1872 or fig|6666666.1104740.peg.721 | -
alcophosphamide:NAD+ oxidoreductase | Aldophosphamide + NADH + H+ ⇌ Alcophosphamide + NAD | c0lr | 1.1.1.1 | fig|6666666.1104740.peg.721 or fig|6666666.1104740.peg.1872 or fig|6666666.1104740.peg.1532 | -
2-phenyl-1,3-propanediol monocarbamate:NAD+ oxidoreductase | 2-Phenyl-1,3-propanediol monocarbamate + NAD ⇌ 3-Carbamoyl-2-phenylpropionaldehyde + NADH + H+ | c0lr | 1.1.1.1 | fig|6666666.1104740.peg.1532 or fig|6666666.1104740.peg.1872 or fig|6666666.1104740.peg.721 | -

Subsystem: Drug metabolism - cytochrome P450